MEint2297 (celawson87/reverseEcology): Reactions with no subsystem (part 1 of 2)
Organism: an organism or community that the file does not name
202 reactions and 81 genes.

1. aminopeptidase
   H+ + met-L-ala-L + H2O <-> L-Alanine + L-Methionine  (cytosol)
   Genes: (MEint2297_CDS_2291 or MEint2297_CDS_2315) or MEint2297_CDS_2485

2. aminopeptidase
   ala-L-Thr-L + H2O <-> L-Threonine + L-Alanine  (cytosol)
   Genes: MEint2297_CDS_2485 or (MEint2297_CDS_2291 or MEint2297_CDS_2315)

3. aminopeptidase
   H2O + ala-L-glu-L <-> L-Glutamate + L-Alanine  (cytosol)
   Genes: MEint2297_CDS_2485 or (MEint2297_CDS_2291 or MEint2297_CDS_2315)

4. aminopeptidase
   gly-glu-L + H2O <-> L-Glutamate + Glycine  (cytosol)
   Genes: MEint2297_CDS_2485 or (MEint2297_CDS_2291 or MEint2297_CDS_2315)

5. 10-Formyltetrahydrofolate:L-glutamate ligase (ADP-forming), EC 6.3.2.12, 6.3.2.17
   L-Glutamate + 10-Formyltetrahydrofolate + ATP -> H+ + Phosphate + 10-Formyl-THF-L-glutamate + ADP  (cytosol)
   Genes: MEint2297_CDS_2364 and MEint2297_CDS_2364

6. aminopeptidase, EC 3.4.13.18
   gly-asp-L + H2O <-> L-Aspartate + Glycine  (cytosol)
   Genes: MEint2297_CDS_2485 or (MEint2297_CDS_2291 or MEint2297_CDS_2315)

7. Gly-Cys aminopeptidase, EC 3.4.11.2
   H2O + Gly-Cys <-> L-Cysteine + Glycine  (cytosol)
   Genes: MEint2297_CDS_2485 or (MEint2297_CDS_2291 or MEint2297_CDS_2315)

8. aminopeptidase
   H2O + gly-asn-L <-> Glycine + L-Asparagine  (cytosol)
   Genes: MEint2297_CDS_2485 or (MEint2297_CDS_2291 or MEint2297_CDS_2315)

9. Gly-Leu aminopeptidase, EC 3.4.11.2
   Gly-Leu + H2O <-> L-Leucine + Glycine  (cytosol)
   Genes: MEint2297_CDS_2485 or (MEint2297_CDS_2291 or MEint2297_CDS_2315)

10. aminopeptidase, EC 3.4.13.18
   L-alanylglycine + H2O <-> L-Alanine + Glycine  (cytosol)
   Genes: MEint2297_CDS_2485 or (MEint2297_CDS_2291 or MEint2297_CDS_2315)

11. aminopeptidase, EC 3.4.13.18
   Gly-Gln + H2O <-> L-Glutamine + Glycine  (cytosol)
   Genes: MEint2297_CDS_2485 or (MEint2297_CDS_2291 or MEint2297_CDS_2315)

12. Gly-Phe aminopeptidase, EC 3.4.11.2
   H2O + Gly-Phe <-> Glycine + L-Phenylalanine  (cytosol)
   Genes: MEint2297_CDS_2485 or (MEint2297_CDS_2291 or MEint2297_CDS_2315)

13. Gly-Try aminopeptidase, EC 3.4.11.2
   H2O + Gly-Tyr <-> Glycine + L-Tyrosine  (cytosol)
   Genes: MEint2297_CDS_2485 or (MEint2297_CDS_2291 or MEint2297_CDS_2315)

14. aminopeptidase, EC 3.4.13.18
   Gly-Met + H2O <-> L-Methionine + Glycine  (cytosol)
   Genes: MEint2297_CDS_2485 or (MEint2297_CDS_2291 or MEint2297_CDS_2315)

15. thiazole phosphate synthesis
   L-Tyrosine + ATP + L-Cysteine + 1-deoxy-D-xylulose5-phosphate -> 4-Hydroxy-benzylalcohol + PPi + AMP + 4-Methyl-5--2-phosphoethyl-thiazole + CO2 + L-Alanine + H2O  (cytosol)
   Genes: (MEint2297_CDS_2278 or MEint2297_CDS_2676) and unknown gene and MEint2297_CDS_1969 and unknown genes

16. aminopeptidase, EC 3.4.13.18
   ala-L-asp-L + H2O <-> L-Alanine + L-Aspartate  (cytosol)
   Genes: MEint2297_CDS_2485 or (MEint2297_CDS_2291 or MEint2297_CDS_2315)

17. aminopeptidase, EC 3.4.13.18
   Ala-His + H2O <-> L-Histidine + L-Alanine  (cytosol)
   Genes: MEint2297_CDS_2485 or (MEint2297_CDS_2291 or MEint2297_CDS_2315)

18. aminopeptidase, EC 3.4.13.18
   H2O + Ala-Gln <-> L-Glutamine + L-Alanine  (cytosol)
   Genes: MEint2297_CDS_2485 or (MEint2297_CDS_2291 or MEint2297_CDS_2315)

19. O-Succinyl-L-homoserine succinate-lyase (adding cysteine), EC 2.5.1.48
   Cystathionine + Succinate <-> L-Cysteine + O-Succinyl-L-homoserine  (cytosol)
   Genes: MEint2297_CDS_1886

20. isopentadecanoyl-lipoteichoic acid synthesis (n=24), linked, glucose substituted, EC 2.4.1.52
   Isopentadecanoyllipoteichoic acid (n=24), linked, unsubstituted + 24 UDP-glucose <-> Isopentadecanoyllipoteichoic acid (n=24), linked, glucose substituted + 24 UDP  (cytosol)
   Genes: MEint2297_CDS_1932 or MEint2297_CDS_1637

21. 2-Methylpropanoyl-CoA:oxygen 2,3-oxidoreductase, EC 1.3.99.2
   O2 + 2 Isobutyryl-CoA -> 2 Methacrylyl-CoA + 2 H2O  (cytosol)
   Genes: MEint2297_CDS_2525 or MEint2297_CDS_1488

22. 10-methyl-trans-undec-2-enoyl-ACP:NAD+ oxidoreductase (A-specific), EC 1.3.1.0
   NADH + 10-methyl-trans-undec-2-enoyl-ACP + H+ -> NAD + 10-methyl-undecanoyl-ACP  (cytosol)
   Genes: MEint2297_CDS_2044 or MEint2297_CDS_2011

23. 10-methyl-undecanoyl-ACP:malonyl-[acyl-carrier-protein] C-acyltransferase (decarboxylating), EC 2.3.1.0
   H+ + 10-methyl-undecanoyl-ACP + Malonyl-acyl-carrierprotein- -> ACP + 12-methyl-3-oxo-tridecanoyl-ACP + CO2  (cytosol)
   Genes: MEint2297_CDS_1965 and MEint2297_CDS_1963

24. 2-methylpropionyl-CoA:[acyl-carrier-protein] transferase, EC 2.3.1.0
   ACP + Isobutyryl-CoA <-> CoA + isobutyryl-ACP  (cytosol)
   Genes: MEint2297_CDS_1966

25. 2-methylpropionyl-ACP:malonyl-[acyl-carrier-protein] C-acyltransferase (decarboxylating), EC 2.3.1.0
   H+ + isobutyryl-ACP + Malonyl-acyl-carrierprotein- -> ACP + 4-methyl-3-oxo-pentanoyl-ACP + CO2  (cytosol)
   Genes: MEint2297_CDS_1965 and MEint2297_CDS_1963

26. 13-methyl-tetra-decanoyl-ACP:[acyl-carrier-protein] transferase, EC 2.3.1.0
   CoA + 13-methyl-tetra-decanoyl-ACP <-> ACP + fa3coa  (cytosol)
   Genes: MEint2297_CDS_1966

27. isopentadecanoyl-1-acylglycerol-3-phosphate O-acyltransferase, EC 2.3.1.51
   fa3coa + 1-isopentadecanoyl-sn-glycerol 3-phosphate -> CoA + 1,2-diisopentadecanoyl-sn-glycerol 3-phosphate  (cytosol)
   Genes: MEint2297_CDS_1951 or MEint2297_CDS_1939 or MEint2297_CDS_1589

28. isopentadecanoyl-phosphatidate cytidylyltransferase, EC 2.7.7.41
   CTP + 1,2-diisopentadecanoyl-sn-glycerol 3-phosphate <-> PPi + CDP-1,2-diisopentadecanoylglycerol  (cytosol)
   Genes: MEint2297_CDS_1527 or MEint2297_CDS_2323

29. isopentadecanoyl-CDPdiacylglycerol:sn-glycerol-3-phosphate 3-phosphatidyltransferase, EC 2.7.8.5
   CDP-1,2-diisopentadecanoylglycerol + Glycerol-3-phosphate <-> Diisopentadecanoylphosphatidylglycerophosphate + CMP  (cytosol)
   Genes: MEint2297_CDS_1574 or MEint2297_CDS_1429

30. 14-methyl-hexa-decanoyl-ACP:[acyl-carrier-protein] transferase, EC 2.3.1.0
   CoA + 14-methyl-hexa-decanoyl-ACP <-> fa12coa + ACP  (cytosol)
   Genes: MEint2297_CDS_1966

31. anteisoheptadecanoyl-1-acylglycerol-3-phosphate O-acyltransferase, EC 2.3.1.51
   1-anteisoheptadecanoyl-sn-glycerol 3-phosphate + fa12coa -> 1,2-dianteisoheptadecanoyl-sn-glycerol 3-phosphate + CoA  (cytosol)
   Genes: MEint2297_CDS_1951 or MEint2297_CDS_1939 or MEint2297_CDS_1589

32. anteisoheptadecanoyl-phosphatidate cytidylyltransferase, EC 2.7.7.41
   CTP + 1,2-dianteisoheptadecanoyl-sn-glycerol 3-phosphate <-> CDP-1,2-dianteisoheptadecanoylglycerol + PPi  (cytosol)
   Genes: MEint2297_CDS_1527 or MEint2297_CDS_2323

33. anteisoheptadecanoyl-CDPdiacylglycerol:sn-glycerol-3-phosphate 3-phosphatidyltransferase, EC 2.7.8.5
   CDP-1,2-dianteisoheptadecanoylglycerol + Glycerol-3-phosphate <-> Dianteisoheptadecanoylphosphatidylglycerophosphate + CMP  (cytosol)
   Genes: MEint2297_CDS_1574 or MEint2297_CDS_1429

34. stearyl-ACP:[acyl-carrier-protein] transferase, EC 2.3.1.3
   Octodecanoyl-ACP + CoA <-> strcoa + ACP  (cytosol)
   Genes: MEint2297_CDS_1966

35. stearoyl-1-acylglycerol-3-phosphate O-acyltransferase, EC 2.3.1.51
   strcoa + 1-octadecanoyl-sn-glycerol 3-phosphate -> 1,2-dioctadecanoyl-sn-glycerol 3-phosphate + CoA  (cytosol)
   Genes: MEint2297_CDS_1951 or MEint2297_CDS_1939 or MEint2297_CDS_1589

36. CDP-diacylglycerol synthetase (n-C18:0), EC 2.7.7.41
   CTP + 1,2-dioctadecanoyl-sn-glycerol 3-phosphate <-> CDP-1,2-dioctadecanoylglycerol + PPi  (cytosol)
   Genes: MEint2297_CDS_1527 or MEint2297_CDS_2323

37. Phosphatidylglycerol synthase (n-C18:0), EC 2.7.8.5
   CDP-1,2-dioctadecanoylglycerol + Glycerol-3-phosphate <-> Phosphatidylglycerophosphate dioctadecanoyl + CMP  (cytosol)
   Genes: MEint2297_CDS_1574 or MEint2297_CDS_1429

38. 3-methylbutanoyl-CoA:[acyl-carrier-protein] transferase, EC 2.3.1.0
   Isovaleryl-CoA + ACP <-> isovaleryl-ACP + CoA  (cytosol)
   Genes: MEint2297_CDS_1966

39. 3-methylbutanoyl-ACP:malonyl-[acyl-carrier-protein] C-acyltransferase (decarboxylating), EC 2.3.1.0
   H+ + isovaleryl-ACP + Malonyl-acyl-carrierprotein- -> ACP + 5-methyl-3-oxo-hexanoyl-ACP + CO2  (cytosol)
   Genes: MEint2297_CDS_1965 and MEint2297_CDS_1963

40. 14-methyl-pentadecanoyl-ACP:[acyl-carrier-protein] transferase, EC 2.3.1.0
   CoA + 14-methyl-pentadecanoyl-ACP <-> ACP + fa6coa  (cytosol)
   Genes: MEint2297_CDS_1966

41. isohexadecanoyl-1-acylglycerol-3-phosphate O-acyltransferase, EC 2.3.1.51
   1-isohexadecanoyl-sn-glycerol 3-phosphate + fa6coa -> CoA + 1,2-diisohexadecanoyl-sn-glycerol 3-phosphate  (cytosol)
   Genes: MEint2297_CDS_1951 or MEint2297_CDS_1939 or MEint2297_CDS_1589

42. isohexadecanoyl-phosphatidate cytidylyltransferase, EC 2.7.7.41
   1,2-diisohexadecanoyl-sn-glycerol 3-phosphate + CTP <-> CDP-1,2-diisohexadecanoylglycerol + PPi  (cytosol)
   Genes: MEint2297_CDS_1527 or MEint2297_CDS_2323

43. isohexadecanoyl-CDPdiacylglycerol:sn-glycerol-3-phosphate 3-phosphatidyltransferase, EC 2.7.8.5
   Glycerol-3-phosphate + CDP-1,2-diisohexadecanoylglycerol <-> CMP + Diisohexadecanoylphosphatidylglycerophosphate  (cytosol)
   Genes: MEint2297_CDS_1574 or MEint2297_CDS_1429

44. 12-methyl-tridecanoyl-ACP:[acyl-carrier-protein] transferase, EC 2.3.1.0
   CoA + 12-methyl-tridecanoyl-ACP <-> ACP + fa1coa  (cytosol)
   Genes: MEint2297_CDS_1966

45. isotetradecanoyl-1-acylglycerol-3-phosphate O-acyltransferase, EC 2.3.1.51
   fa1coa + 1-isotetradecanoyl-sn-glycerol 3-phosphate -> CoA + 1,2-diisotetradecanoyl-sn-glycerol 3-phosphate  (cytosol)
   Genes: MEint2297_CDS_1951 or MEint2297_CDS_1939 or MEint2297_CDS_1589

46. isotetradecanoyl-phosphatidate cytidylyltransferase, EC 2.7.7.41
   CTP + 1,2-diisotetradecanoyl-sn-glycerol 3-phosphate <-> CDP-1,2-diisotetradecanoylglycerol + PPi  (cytosol)
   Genes: MEint2297_CDS_1527 or MEint2297_CDS_2323

47. isotetradecanoyl-CDPdiacylglycerol:sn-glycerol-3-phosphate 3-phosphatidyltransferase, EC 2.7.8.5
   CDP-1,2-diisotetradecanoylglycerol + Glycerol-3-phosphate <-> Diisotetradecanoylphosphatidylglycerophosphate + CMP  (cytosol)
   Genes: MEint2297_CDS_1574 or MEint2297_CDS_1429

48. 12-methyl-tetra-decanoyl-ACP:[acyl-carrier-protein] transferase, EC 2.3.1.0
   CoA + 12-methyl-tetra-decanoyl-ACP <-> fa4coa + ACP  (cytosol)
   Genes: MEint2297_CDS_1966

49. anteisopentadecanoyl-1-acylglycerol-3-phosphate O-acyltransferase, EC 2.3.1.51
   1-anteisopentadecanoyl-sn-glycerol 3-phosphate + fa4coa -> 1,2-dianteisopentadecanoyl-sn-glycerol 3-phosphate + CoA  (cytosol)
   Genes: MEint2297_CDS_1951 or MEint2297_CDS_1939 or MEint2297_CDS_1589

50. anteisopentadecanoyl-phosphatidate cytidylyltransferase, EC 2.7.7.41
   1,2-dianteisopentadecanoyl-sn-glycerol 3-phosphate + CTP <-> CDP-1,2-dianteisopentadecanoylglycerol + PPi  (cytosol)
   Genes: MEint2297_CDS_1527 or MEint2297_CDS_2323

51. anteisopentadecanoyl-CDPdiacylglycerol:sn-glycerol-3-phosphate 3-phosphatidyltransferase, EC 2.7.8.5
   CDP-1,2-dianteisopentadecanoylglycerol + Glycerol-3-phosphate <-> CMP + Dianteisopentadecanoylphosphatidylglycerophosphate  (cytosol)
   Genes: MEint2297_CDS_1574 or MEint2297_CDS_1429

52. 2-methylbutanoyl-CoA:[acyl-carrier-protein] transferase, EC 2.3.1.0
   ACP + 2-Methylbutyryl-CoA <-> 2-methylbutyryl-ACP + CoA  (cytosol)
   Genes: MEint2297_CDS_1966

53. 4-methyl-3-oxo-hexanoyl-ACP:malonyl-[acyl-carrier-protein] C-acyltransferase (decarboxylating), EC 2.3.1.0
   H+ + Malonyl-acyl-carrierprotein- + 2-methylbutyryl-ACP -> ACP + CO2 + 4-methyl-3-oxo-hexanoyl-ACP  (cytosol)
   Genes: MEint2297_CDS_1965 and MEint2297_CDS_1963

54. tetradecanoyl-ACP:[acyl-carrier-protein] transferase
   CoA + Myristoyl-ACP <-> Myristoyl-CoA + ACP  (cytosol)
   Genes: MEint2297_CDS_1966

55. myristoyl-1-acylglycerol-3-phosphate O-acyltransferase, EC 2.3.1.51
   Myristoyl-CoA + 1-tetradecanoyl-sn-glycerol 3-phosphate -> 1,2-ditetradecanoyl-sn-glycerol 3-phosphate + CoA  (cytosol)
   Genes: MEint2297_CDS_1951 or MEint2297_CDS_1939 or MEint2297_CDS_1589

56. CDP-diacylglycerol synthetase (n-C14:0), EC 2.7.7.41
   CTP + 1,2-ditetradecanoyl-sn-glycerol 3-phosphate <-> CDP-1,2-ditetradecanoylglycerol + PPi  (cytosol)
   Genes: MEint2297_CDS_1527 or MEint2297_CDS_2323

57. Phosphatidylglycerol synthase (n-C14:0), EC 2.7.8.5
   CDP-1,2-ditetradecanoylglycerol + Glycerol-3-phosphate <-> Phosphatidylglycerophosphate ditetradecanoyl + CMP  (cytosol)
   Genes: MEint2297_CDS_1574 or MEint2297_CDS_1429

58. 15-methyl-hexa-decanoyl-ACP:[acyl-carrier-protein] transferase, EC 2.3.1.0
   CoA + 15-methyl-hexa-decanoyl-ACP <-> ACP + fa11coa  (cytosol)
   Genes: MEint2297_CDS_1966

59. isoheptadecanoyl-1-acylglycerol-3-phosphate O-acyltransferase, EC 2.3.1.51
   1-isoheptadecanoyl-sn-glycerol 3-phosphate + fa11coa -> 1,2-diisoheptadecanoyl-sn-glycerol 3-phosphate + CoA  (cytosol)
   Genes: MEint2297_CDS_1951 or MEint2297_CDS_1939 or MEint2297_CDS_1589

60. isoheptadecanoyl-phosphatidate cytidylyltransferase, EC 2.7.7.41
   1,2-diisoheptadecanoyl-sn-glycerol 3-phosphate + CTP <-> CDP-1,2-diisoheptadecanoylglycerol + PPi  (cytosol)
   Genes: MEint2297_CDS_1527 or MEint2297_CDS_2323

61. isoheptadecanoyl-CDPdiacylglycerol:sn-glycerol-3-phosphate 3-phosphatidyltransferase, EC 2.7.8.5
   Glycerol-3-phosphate + CDP-1,2-diisoheptadecanoylglycerol <-> Diisoheptadecanoylphosphatidylglycerophosphate + CMP  (cytosol)
   Genes: MEint2297_CDS_1574 or MEint2297_CDS_1429

62. 4-methyl-3-oxo-hexanoyl-ACP:NADP+ oxidoreductase, EC 1.1.1.0
   H+ + NADPH + 4-methyl-3-oxo-hexanoyl-ACP <-> NADP + 4-methyl-3-hydroxy-hexanoyl-ACP  (cytosol)
   Genes: MEint2297_CDS_2517 or MEint2297_CDS_2222 or MEint2297_CDS_1865 or MEint2297_CDS_1810 or MEint2297_CDS_2248 or MEint2297_CDS_2226 or MEint2297_CDS_2045 or MEint2297_CDS_2235 or MEint2297_CDS_1646

63. 5-methyl-3-oxo-hexanoyl-ACP:NADP+ oxidoreductase, EC 1.1.1.0
   H+ + 5-methyl-3-oxo-hexanoyl-ACP + NADPH <-> NADP + 5-methyl-3-hydroxy-hexanoyl-ACP  (cytosol)
   Genes: MEint2297_CDS_2517 or MEint2297_CDS_2222 or MEint2297_CDS_1865 or MEint2297_CDS_1810 or MEint2297_CDS_2248 or MEint2297_CDS_2226 or MEint2297_CDS_2045 or MEint2297_CDS_2235 or MEint2297_CDS_1646

64. 4-methyl-3-oxo-pentanoyl-ACP:NADP+ oxidoreductase, EC 1.1.1.0
   4-methyl-3-oxo-pentanoyl-ACP + H+ + NADPH <-> 4-methyl-3-hydroxy-pentanoyl-ACP + NADP  (cytosol)
   Genes: MEint2297_CDS_2517 or MEint2297_CDS_2222 or MEint2297_CDS_1865 or MEint2297_CDS_1810 or MEint2297_CDS_2248 or MEint2297_CDS_2226 or MEint2297_CDS_2045 or MEint2297_CDS_2235 or MEint2297_CDS_1646

65. 12-methyl-3-oxo-tridecanoyl-ACP:NADP+ oxidoreductase, EC 1.1.1.0
   H+ + NADPH + 12-methyl-3-oxo-tridecanoyl-ACP <-> NADP + 12-methyl-3-hydroxy-tridecanoyl-ACP  (cytosol)
   Genes: MEint2297_CDS_2517 or MEint2297_CDS_2222 or MEint2297_CDS_1865 or MEint2297_CDS_1810 or MEint2297_CDS_2248 or MEint2297_CDS_2226 or MEint2297_CDS_2045 or MEint2297_CDS_2235 or MEint2297_CDS_1646

66. NCAIR synthetase and NCAIR mutase
   AIR + ATP + H2CO3 -> H+ + 5'-Phosphoribosyl-4-carboxy-5-aminoimidazole + Phosphate + ADP  (cytosol)
   Genes: MEint2297_CDS_2301 and MEint2297_CDS_2302

67. Poly(glycerol-phosphate) alpha-glucosyltransferase, EC 2.4.1.52
   45 UDP-glucose + Prenol-45n teichoic acid <-> Prenol-45n teichoic acid-glucose substituted + 45 UDP  (cytosol)
   Genes: MEint2297_CDS_1932 or MEint2297_CDS_1637

68. 3-Oxooctodecanoyl-ACP:malonyl-[acyl-carrier-protein] C-acyltransferase (decarboxylating), EC 2.3.1.0
   H+ + hexadecanoyl-acp + Malonyl-acyl-carrierprotein- -> ACP + CO2 + 3-Oxooctodecanoyl-ACP  (cytosol)
   Genes: MEint2297_CDS_1965 and MEint2297_CDS_1963

69. 3-Hydroxyoctodecanoyl-ACP:NADP+ oxidoreductase, EC 1.1.1.0
   H+ + NADPH + 3-Oxooctodecanoyl-ACP <-> 3-Hydroxyoctodecanoyl-ACP + NADP  (cytosol)
   Genes: MEint2297_CDS_2517 or MEint2297_CDS_2222 or MEint2297_CDS_1865 or MEint2297_CDS_1810 or MEint2297_CDS_2248 or MEint2297_CDS_2226 or MEint2297_CDS_2045 or MEint2297_CDS_2235 or MEint2297_CDS_1646

70. Peptidoglycan subunit synthesis
   Peptidoglycan polymer (n-1 subunits) + Undecaprenyl-diphospho-N-acetylmuramoyl--N-acetylglucosamine-L-ala-D-glu-meso-2-6-diaminopimeloyl-D-ala-D-ala <-> Peptidoglycan polymer (n subunits) + Bactoprenyl diphosphate  (cytosol)
   Genes: MEint2297_CDS_2621

71. 2-Methyl-3-oxopropanoate:NAD+ oxidoreductase (CoA-propanoylating), EC 1.2.1.27
   CoA + 3-Oxo-2-methylpropanoate + NAD <-> NADH + Propionyl-CoA + CO2  (cytosol)
   Genes: MEint2297_CDS_2005 or MEint2297_CDS_2257

72. D-Glucose-6-phosphate ketol-isomerase, EC 5.3.1.9
   D-glucose-6-phosphate <-> D-fructose-6-phosphate  (cytosol)
   Genes: MEint2297_CDS_2098

73. D-Mannose-6-phosphate ketol-isomerase, EC 5.3.1.8
   D-mannose-6-phosphate <-> D-fructose-6-phosphate  (cytosol)
   Genes: MEint2297_CDS_2412

74. NAD kinase (dTTP), EC 2.7.1.23
   TTP + NAD <-> dTDP + NADP  (cytosol)
   Genes: MEint2297_CDS_1416

75. 12-methyl-trans-tetra-dec-2-enoyl-ACP:NAD+ oxidoreductase (A-specific), EC 1.3.1.0
   NADH + 12-methyl-trans-tetra-dec-2-enoyl-ACP + H+ -> NAD + 12-methyl-tetra-decanoyl-ACP  (cytosol)
   Genes: MEint2297_CDS_2044 or MEint2297_CDS_2011

76. 12-methyl-tetra-decanoyl-ACP:malonyl-[acyl-carrier-protein] C-acyltransferase (decarboxylating), EC 2.3.1.0
   H+ + 12-methyl-tetra-decanoyl-ACP + Malonyl-acyl-carrierprotein- -> ACP + 14-methyl-3-oxo-hexa-decanoyl-ACP + CO2  (cytosol)
   Genes: MEint2297_CDS_1965 and MEint2297_CDS_1963

77. 14-methyl-3-oxo-hexa-decanoyl-ACP:NADP+ oxidoreductase, EC 1.1.1.0
   H+ + NADPH + 14-methyl-3-oxo-hexa-decanoyl-ACP <-> 14-methyl-3-hydroxy-hexa-decanoyl-ACP + NADP  (cytosol)
   Genes: MEint2297_CDS_2517 or MEint2297_CDS_2222 or MEint2297_CDS_1865 or MEint2297_CDS_1810 or MEint2297_CDS_2248 or MEint2297_CDS_2226 or MEint2297_CDS_2045 or MEint2297_CDS_2235 or MEint2297_CDS_1646

78. myristoyl-lipoteichoic acid synthesis (n=24), linked, N-acetylglucosamine substituted, EC 2.7.8.-
   24 UDP-N-acetylglucosamine + Myristoyllipoteichoic acid (n=24), linked, unsubstituted <-> 24 UDP + Myristoyllipoteichoic acid (n=24), linked, N-acetyl-D-glucosamine  (cytosol)
   Genes: MEint2297_CDS_2112

79. FACOAL150(ISO), EC 6.2.1.3
   H+ + ATP + CoA + fa3 -> PPi + fa3coa + AMP  (cytosol)
   Genes: MEint2297_CDS_1935

80. Undecaprenyl-diphospho-N-acetylmuramoyl-(N-acetylglucosamine)-, EC 6.3.1.2
   NH3 + ATP + Undecaprenyl-diphospho-N-acetylmuramoyl--N-acetylglucosamine-L-ala-D-glu-meso-2-6-diaminopimeloyl-D-ala-D-ala -> H+ + Phosphate + Undecaprenyl-diphospho-N-acetylmuramoyl-(N-acetylglucosamine)-L-alanyl-D-glutaminyl-meso-2,6-diaminopimeloyl-D-alanyl-D-alanine + ADP  (cytosol)
   Genes: MEint2297_CDS_1948 or MEint2297_CDS_1101

81. rxn03931, EC 3.7.1.-
   DKDI + H2O -> H+ + DKH  (cytosol)
   Genes: MEint2297_CDS_2258 or MEint2297_CDS_2004

82. ATP:5-dehydro-2-deoxy-D-gluconate 6-phosphotransferase
   ATP + DKH <-> DKHP + ADP  (cytosol)
   Genes: MEint2297_CDS_1508 and MEint2297_CDS_1510

83. anteisoheptadecanoyl-lipoteichoic acid synthesis (n=24), linked, glucose substituted, EC 2.4.1.52
   Anteisoheptadecanoyllipoteichoic acid (n=24), linked, unsubstituted + 24 UDP-glucose <-> Anteisoheptadecanoyllipoteichoic acid (n=24), linked, glucose substituted + 24 UDP  (cytosol)
   Genes: MEint2297_CDS_1932 or MEint2297_CDS_1637

84. anteisoheptadecanoyl-lipoteichoic acid synthesis (n=24), linked, N-acetylglucosamine substituted, EC 2.7.8.-
   24 UDP-N-acetylglucosamine + Anteisoheptadecanoyllipoteichoic acid (n=24), linked, unsubstituted <-> 24 UDP + Anteisoheptadecanoyllipoteichoic acid (n=24), linked, N-acetyl-D-glucosamine  (cytosol)
   Genes: MEint2297_CDS_2112

85. trans-Octodec-2-enoyl-ACP:NAD+ oxidoreductase (A-specific), EC 1.3.1.0
   NADH + trans-Octodec-2-enoyl-ACP + H+ -> NAD + Octodecanoyl-ACP  (cytosol)
   Genes: MEint2297_CDS_2044 or MEint2297_CDS_2011

86. 13-methyl-trans-tetra-dec-2-enoyl-ACP:NAD+ oxidoreductase (A-specific), EC 1.3.1.0
   NADH + 13-methyl-trans-tetra-dec-2-enoyl-ACP + H+ -> NAD + 13-methyl-tetra-decanoyl-ACP  (cytosol)
   Genes: MEint2297_CDS_2044 or MEint2297_CDS_2011

87. 13-methyl-tetra-decanoyl-ACP:malonyl-[acyl-carrier-protein] C-acyltransferase (decarboxylating), EC 2.3.1.0
   H+ + 13-methyl-tetra-decanoyl-ACP + Malonyl-acyl-carrierprotein- -> 15-methyl-3-oxo-hexa-decanoyl-ACP + ACP + CO2  (cytosol)
   Genes: MEint2297_CDS_1965 and MEint2297_CDS_1963

88. 15-methyl-3-oxo-hexa-decanoyl-ACP:NADP+ oxidoreductase, EC 1.1.1.0
   H+ + 15-methyl-3-oxo-hexa-decanoyl-ACP + NADPH <-> NADP + 15-methyl-3-hydroxy-hexa-decanoyl-ACP  (cytosol)
   Genes: MEint2297_CDS_2517 or MEint2297_CDS_2222 or MEint2297_CDS_1865 or MEint2297_CDS_1810 or MEint2297_CDS_2248 or MEint2297_CDS_2226 or MEint2297_CDS_2045 or MEint2297_CDS_2235 or MEint2297_CDS_1646

89. 1-octadec-7-enoyl-sn-glycerol 3-phosphate O-acyltransferase (n-C18:1), EC 2.3.1.51
   Octadecenoyl-ACP + 1-octadec-11-enoyl-sn-glycerol 3-phosphate -> ACP + 1,2-dioctadec-11-enoyl-sn-glycerol 3-phosphate  (cytosol)
   Genes: MEint2297_CDS_1951 or MEint2297_CDS_1939 or MEint2297_CDS_1589

90. CDP-diacylglycerol synthetase (n-C18:1), EC 2.7.7.41
   CTP + 1,2-dioctadec-11-enoyl-sn-glycerol 3-phosphate <-> CDP-1,2-dioctadec-11-enoylglycerol + PPi  (cytosol)
   Genes: MEint2297_CDS_1527 or MEint2297_CDS_2323

91. Phosphatidylglycerol synthase (n-C18:1), EC 2.7.8.5
   Glycerol-3-phosphate + CDP-1,2-dioctadec-11-enoylglycerol <-> CMP + Phosphatidylglycerophosphate dioctadec-11-enoyl  (cytosol)
   Genes: MEint2297_CDS_1574 or MEint2297_CDS_1429

92. 6-methyl-trans-oct-2-enoyl-ACP:NAD+ oxidoreductase (A-specific), EC 1.3.1.0
   6-methyl-trans-oct-2-enoyl-ACP + NADH + H+ -> NAD + 6-methyl-octanoyl-ACP  (cytosol)
   Genes: MEint2297_CDS_2044 or MEint2297_CDS_2011

93. 6-methyl-octanoyl-ACP:malonyl-[acyl-carrier-protein] C-acyltransferase (decarboxylating), EC 2.3.1.0
   H+ + Malonyl-acyl-carrierprotein- + 6-methyl-octanoyl-ACP -> 8-methyl-3-oxo-decanoyl-ACP + ACP + CO2  (cytosol)
   Genes: MEint2297_CDS_1965 and MEint2297_CDS_1963

94. 8-methyl-3-oxo-decanoyl-ACP:NADP+ oxidoreductase, EC 1.1.1.0
   H+ + NADPH + 8-methyl-3-oxo-decanoyl-ACP <-> 8-methyl-3-hydroxy-decanoyl-ACP + NADP  (cytosol)
   Genes: MEint2297_CDS_2517 or MEint2297_CDS_2222 or MEint2297_CDS_1865 or MEint2297_CDS_1810 or MEint2297_CDS_2248 or MEint2297_CDS_2226 or MEint2297_CDS_2045 or MEint2297_CDS_2235 or MEint2297_CDS_1646

95. anteisopentadecanoyl-lipoteichoic acid synthesis (n=24), linked, glucose substituted, EC 2.4.1.52
   Anteisopentadecanoyllipoteichoic acid (n=24), linked, unsubstituted + 24 UDP-glucose <-> Anteisopentadecanoyllipoteichoic acid (n=24), linked, glucose substituted + 24 UDP  (cytosol)
   Genes: MEint2297_CDS_1932 or MEint2297_CDS_1637

96. succinate dehyrdogenase
   FADH2 + Ubiquinone-8 -> Ubiquinol-8 + FAD  (cytosol)
   Genes: MEint2297_CDS_2747 and (MEint2297_CDS_2746 or MEint2297_CDS_2745)

97. 1-tetradecanoyl-sn-glycerol 3-phosphate O-acyltransferase (n-C12:0), EC 2.3.1.51
   1-dodecanoyl-sn-glycerol 3-phosphate + Dodecanoyl-ACP -> 1,2-didodecanoyl-sn-glycerol 3-phosphate + ACP  (cytosol)
   Genes: MEint2297_CDS_1951 or MEint2297_CDS_1939 or MEint2297_CDS_1589

98. CDP-diacylglycerol synthetase (n-C12:0), EC 2.7.7.41
   1,2-didodecanoyl-sn-glycerol 3-phosphate + CTP <-> CDP-1,2-didodecanoylglycerol + PPi  (cytosol)
   Genes: MEint2297_CDS_1527 or MEint2297_CDS_2323

99. Phosphatidylglycerol synthase (n-C12:0), EC 2.7.8.5
   CDP-1,2-didodecanoylglycerol + Glycerol-3-phosphate <-> Phosphatidylglycerophosphate didodecanoyl + CMP  (cytosol)
   Genes: MEint2297_CDS_1574 or MEint2297_CDS_1429

100. 10-methyl-trans-dodec-2-enoyl-ACP:NAD+ oxidoreductase (A-specific), EC 1.3.1.0
   NADH + 10-methyl-trans-dodec-2-enoyl-ACP + H+ -> NAD + 10-methyl-dodecanoyl-ACP  (cytosol)
   Genes: MEint2297_CDS_2044 or MEint2297_CDS_2011

101. 10-methyl-dodecanoyl-ACP:malonyl-[acyl-carrier-protein] C-acyltransferase (decarboxylating), EC 2.3.1.0
   H+ + 10-methyl-dodecanoyl-ACP + Malonyl-acyl-carrierprotein- -> ACP + CO2 + 12-methyl-3-oxo-tetra-decanoyl-ACP  (cytosol)
   Genes: MEint2297_CDS_1965 and MEint2297_CDS_1963

102. 12-methyl-3-oxo-tetra-decanoyl-ACP:NADP+ oxidoreductase, EC 1.1.1.0
   H+ + NADPH + 12-methyl-3-oxo-tetra-decanoyl-ACP <-> NADP + 12-methyl-3-hydroxy-tetra-decanoyl-ACP  (cytosol)
   Genes: MEint2297_CDS_2517 or MEint2297_CDS_2222 or MEint2297_CDS_1865 or MEint2297_CDS_1810 or MEint2297_CDS_2248 or MEint2297_CDS_2226 or MEint2297_CDS_2045 or MEint2297_CDS_2235 or MEint2297_CDS_1646

103. Glycerophosphodiester phosphodiesterase (Glycerophosphoglycerol), EC 3.1.4.46
   Glycerophosphoglycerol + H2O -> Glycerol + Glycerol-3-phosphate  (cytosol)
   Genes: MEint2297_CDS_2740